Cardiolipin Biosynthesis CL(22:5(4Z,7Z,10Z,13Z,16Z)/18:0/22:5(7Z,10Z,13Z,16Z,19Z)/16:0) (SMP0072296, PW073312)

Organism: Mus musculus
Category: Metabolic

Steps:
1. NADH + Dihydroxyacetone phosphate + Hydrogen Ion => NAD + Glycerol 3-phosphate; catalysed by Glycerol-3-phosphate dehydrogenase [NAD(+)], cytoplasmic (Gpd1)
2. Osbondoyl-CoA + Glycerol 3-phosphate => Coenzyme A + LPA(22:5(4Z,7Z,10Z,13Z,16Z)/0:0); catalysed by Glycerol-3-phosphate acyltransferase 1, mitochondrial (Gpam)
3. Stearoyl-CoA + LPA(22:5(4Z,7Z,10Z,13Z,16Z)/0:0) => Coenzyme A + PA(22:5(4Z,7Z,10Z,13Z,16Z)/18:0); catalysed by 1-acyl-sn-glycerol-3-phosphate acyltransferase epsilon (Agpat5)
4. Transport: PA(22:5(4Z,7Z,10Z,13Z,16Z)/18:0) [Mitochondrial Outer Membrane] => PA(22:5(4Z,7Z,10Z,13Z,16Z)/18:0) [Mitochondrial Inner Membrane]
5. Cytidine triphosphate + PA(22:5(4Z,7Z,10Z,13Z,16Z)/18:0) => CDP-DG(22:5(4Z,7Z,10Z,13Z,16Z)/18:0) + Pyrophosphate; catalysed by Phosphatidate cytidylyltransferase 2 (Cds2); EC 2.7.7.41
6. CDP-DG(22:5(4Z,7Z,10Z,13Z,16Z)/18:0) + Glycerol 3-phosphate => Cytidine monophosphate + PGP(22:5(4Z,7Z,10Z,13Z,16Z)/18:0); catalysed by CDP-diacylglycerol--glycerol-3-phosphate 3-phosphatidyltransferase, mitochondrial (Pgs1); EC 2.7.8.5
7. PGP(22:5(4Z,7Z,10Z,13Z,16Z)/18:0) + Water => PG(22:5(4Z,7Z,10Z,13Z,16Z)/18:0) + Phosphate; catalysed by Phosphatidylglycerophosphatase and protein-tyrosine phosphatase 1 (Ptpmt1)
8. PG(22:5(4Z,7Z,10Z,13Z,16Z)/18:0) + CDP-DG(22:5(7Z,10Z,13Z,16Z,19Z)/16:0) => Cytidine monophosphate + CL(22:5(4Z,7Z,10Z,13Z,16Z)/18:0/22:5(7Z,10Z,13Z,16Z,19Z)/16:0); catalysed by Cardiolipin synthase (CMP-forming) (Crls1)

Linked pathways:
Glycolysis via Dihydroxyacetone phosphate

Proteins:
Glycerol-3-phosphate acyltransferase 1, mitochondrial (Gpam, Q61586); Phosphatidylglycerophosphatase and protein-tyrosine phosphatase 1 (Ptpmt1, Q66GT5); CDP-diacylglycerol--glycerol-3-phosphate 3-phosphatidyltransferase, mitochondrial (Pgs1, Q8BHF7); Phosphatidate cytidylyltransferase 2 (Cds2, Q99L43); 1-acyl-sn-glycerol-3-phosphate acyltransferase epsilon (Agpat5, Q9D1E8); Cardiolipin synthase (CMP-forming) (Crls1, Q80ZM8); Glycerol-3-phosphate dehydrogenase [NAD(+)], cytoplasmic (Gpd1, P13707)

Metabolites:
CDP-DG(22:5(4Z,7Z,10Z,13Z,16Z)/18:0); CDP-DG(22:5(7Z,10Z,13Z,16Z,19Z)/16:0); CL(22:5(4Z,7Z,10Z,13Z,16Z)/18:0/22:5(7Z,10Z,13Z,16Z,19Z)/16:0); Coenzyme A; Cytidine monophosphate; Cytidine triphosphate; Dihydroxyacetone phosphate; Glycerol 3-phosphate; Hydrogen Ion; LPA(22:5(4Z,7Z,10Z,13Z,16Z)/0:0); NAD; NADH; Osbondoyl-CoA; PA(22:5(4Z,7Z,10Z,13Z,16Z)/18:0); PG(22:5(4Z,7Z,10Z,13Z,16Z)/18:0); PGP(22:5(4Z,7Z,10Z,13Z,16Z)/18:0); Phosphate; Pyrophosphate; Stearoyl-CoA; Water

Summary:
Cardiolipin (CL) is an important component of the inner mitochondrial membrane where it constitutes about 20% of the total lipid composition. It is essential for the optimal function of numerous enzymes that are involved in mitochondrial energy metabolism (Wikipedia). Cardiolipin biosynthesis occurs mainly in the mitochondria, but there also exists an alternative synthesis route for CDP-diacylglycerol that takes place in the endoplasmic reticulum. This second route may supplement this pathway. All membrane-localized enzymes are coloured dark green in the image. First, dihydroxyacetone phosphate (or glycerone phosphate) from glycolysis is used by the cytosolic enzyme glycerol-3-phosphate dehydrogenase [NAD(+)] to synthesize sn-glycerol 3-phosphate. Second, the mitochondrial outer membrane enzyme glycerol-3-phosphate acyltransferase esterifies an acyl-group to the sn-1 position of sn-glycerol 3-phosphate to form 1-acyl-sn-glycerol 3-phosphate (lysophosphatidic acid or LPA). Third, the enzyme 1-acyl-sn-glycerol-3-phosphate acyltransferase converts LPA into phosphatidic acid (PA or 1,2-diacyl-sn-glycerol 3-phosphate) by esterifying an acyl-group to the sn-2 position of the glycerol backbone. PA is then transferred to the inner mitochondrial membrane to continue cardiolipin synthesis. Fourth, magnesium-dependent phosphatidate cytidylyltransferase catalyzes the conversion of PA into CDP-diacylglycerol. Fifth, CDP-diacylglycerol--glycerol-3-phosphate 3-phosphatidyltransferase synthesizes phosphatidylglycerophosphate (PGP). Sixth, phosphatidylglycerophosphatase and protein-tyrosine phosphatase dephosphorylates PGP to form phosphatidylglycerol (PG). Last, cardiolipin synthase catalyzes the synthesis of cardiolipin by transferring a phosphatidyl group from a second CDP-diacylglycerol to PG. It requires a divalent metal cation cofactor.